# De Novo Triacylglycerol Biosynthesis TG(14:0/16:1(9Z)/22:1(13Z)) (SMP0016423, PW017298)

Organism: Homo sapiens
Category: Metabolic

## Summary
A triglyceride (TG, triacylglycerol, TAG, or triacylglyceride) is an ester derived from glycerol and three fatty acids. Triglycerides are the main constituents of body fat in humans and other animals, as well as vegetable fat. They are also present in the blood to enable the bidirectional transference of adipose fat and blood glucose from the liver, and are a major component of human skin oils. (Wikipedia) De novo biosynthesis of triglycerides is also known as the phosphatidic acid pathway, and it is mainly associated with the liver and adipose tissue. All membrane-localized enzymes are coloured dark green in the image. First, dihydroxyacetone phosphate (or glycerone phosphate) from glycolysis is used by the cytosolic enzyme glycerol-3-phosphate dehydrogenase [NAD(+)] to synthesize sn-glycerol 3-phosphate. Second, the mitochondrial outer membrane enzyme glycerol-3-phosphate acyltransferase esterifies an acyl-group to the sn-1 position of sn-glycerol 3-phosphate to form 1-acyl-sn-glycerol 3-phosphate (lysophosphatidic acid or LPA). The next three steps are localized to the endoplasmic reticulum membrane. The enzyme 1-acyl-sn-glycerol-3-phosphate acyltransferase converts LPA into phosphatidic acid (1,2-diacyl-sn-glycerol 3-phosphate) by esterifying an acyl-group to the sn-2 position of the glycerol backbone. Next, magnesium-dependent phosphatidate phosphatase catalyzes the conversion of phosphatidic acid into diacylglycerol. Last, the enzyme diacylglycerol O-acyltransferase synthesizes triacylglycerol from diacylglycerol and a fatty acyl-CoA.

## Proteins
Glycerol-3-phosphate acyltransferase 1, mitochondrial (GPAM, Q9HCL2); Glycerol-3-phosphate dehydrogenase [NAD(+)], cytoplasmic (GPD1, P21695); 1-acyl-sn-glycerol-3-phosphate acyltransferase alpha (AGPAT1, Q99943); Diacylglycerol O-acyltransferase 1 (DGAT1, O75907); Phosphatidate phosphatase LPIN1 (LPIN1, Q14693)

## Metabolites
Coenzyme A; DG(14:0/16:1(9Z)/0:0); Dihydroxyacetone phosphate; Erucoyl-CoA; Glycerol 3-phosphate; Hydrogen Ion; LPA(14:0/0:0); NAD; NADH; PA(14:0/16:1(9Z)); Palmitoleyl-CoA; Phosphate; TG(14:0/16:1(9Z)/22:1(13Z)); Tetradecanoyl-CoA; Water

## Reactions and transport
1. NADH + Dihydroxyacetone phosphate + Hydrogen Ion => NAD + Glycerol 3-phosphate; catalyst: Glycerol-3-phosphate dehydrogenase [NAD(+)], cytoplasmic (GPD1)
2. Tetradecanoyl-CoA + Glycerol 3-phosphate => Coenzyme A + LPA(14:0/0:0); catalyst: Glycerol-3-phosphate acyltransferase 1, mitochondrial (GPAM)
3. LPA(14:0/0:0) + Palmitoleyl-CoA => Coenzyme A + PA(14:0/16:1(9Z)); catalyst: 1-acyl-sn-glycerol-3-phosphate acyltransferase alpha (AGPAT1)
4. Water + PA(14:0/16:1(9Z)) => DG(14:0/16:1(9Z)/0:0) + Phosphate; catalyst: Phosphatidate phosphatase LPIN1 (LPIN1)
5. DG(14:0/16:1(9Z)/0:0) + Erucoyl-CoA => Coenzyme A + TG(14:0/16:1(9Z)/22:1(13Z)); catalyst: Diacylglycerol O-acyltransferase 1 (DGAT1)

## Linked pathways
Glycolysis via Dihydroxyacetone phosphate

## References
PMID 18238778, PMID 21873652, PMID 16214399, PMID 8944226, PMID 24549054, PMID 7772607, PMID 14702039, PMID 17974005